Metabolic pathways - Kroppenstedtia pulmonis (part 3 of 4)
KEGG pathway kpul01100
Organism: Kroppenstedtia pulmonis (Prokaryotes > Bacteria > Bacilli > Kroppenstedtia)
Genes are placed on KEGG's reference pathway by orthology. The organism may not use every step.
Only part of this genome's gene assignments is listed here.

[Further reactions]
  (S)-3-Hydroxyhexadecanoyl-CoA <=> 3-Oxopalmitoyl-CoA. (S)-3-Hydroxyhexadecanoyl-CoA + NAD+ <=> 3-Oxopalmitoyl-CoA + NADH + H+ (R04737, EC 1.1.1.35). Catalysed by 3-hydroxyacyl-CoA dehydrogenase: GXN76_02145.
  (S)-3-Hydroxytetradecanoyl-CoA <=> 3-Oxotetradecanoyl-CoA. (S)-3-Hydroxytetradecanoyl-CoA + NAD+ <=> 3-Oxotetradecanoyl-CoA + NADH (R04739, EC 1.1.1.35). Catalysed by 3-hydroxyacyl-CoA dehydrogenase: GXN76_02145.
  (S)-3-Hydroxydodecanoyl-CoA <=> 3-Oxododecanoyl-CoA. (S)-3-Hydroxydodecanoyl-CoA + NAD+ <=> 3-Oxododecanoyl-CoA + NADH + H+ (R04741, EC 1.1.1.35). Catalysed by 3-hydroxyacyl-CoA dehydrogenase: GXN76_02145.
  (S)-Hydroxydecanoyl-CoA <=> 3-Oxodecanoyl-CoA. (S)-Hydroxydecanoyl-CoA + NAD+ <=> 3-Oxodecanoyl-CoA + NADH + H+ (R04743, EC 1.1.1.35). Catalysed by 3-hydroxyacyl-CoA dehydrogenase: GXN76_02145.
  (S)-3-Hydroxyoctanoyl-CoA <=> 3-Oxooctanoyl-CoA. (S)-3-Hydroxyoctanoyl-CoA + NAD+ <=> 3-Oxooctanoyl-CoA + NADH + H+ (R04745, EC 1.1.1.35). Catalysed by 3-hydroxyacyl-CoA dehydrogenase: GXN76_02145.
  Hexanoyl-CoA <=> trans-Hex-2-enoyl-CoA. Hexanoyl-CoA + FAD <=> trans-Hex-2-enoyl-CoA + FADH2 (R04751, EC 1.3.8.1, 1.3.8.5). Catalysed by butyryl-CoA dehydrogenase: GXN76_15705; short-chain 2-methylacyl-CoA dehydrogenase: GXN76_04315.
  (S)-Hydroxyhexanoyl-CoA <=> 3-Oxohexanoyl-CoA. (S)-Hydroxyhexanoyl-CoA + NAD+ <=> 3-Oxohexanoyl-CoA + NADH + H+ (R04748, EC 1.1.1.35). Catalysed by 3-hydroxyacyl-CoA dehydrogenase: GXN76_02145.
  Butanoyl-CoA <=> Crotonoyl-CoA. Butanoyl-CoA + FAD <=> FADH2 + Crotonoyl-CoA (R01175, EC 1.3.8.1). Catalysed by butyryl-CoA dehydrogenase: GXN76_15705; short-chain 2-methylacyl-CoA dehydrogenase: GXN76_04315.
  (S)-3-Hydroxybutanoyl-CoA <=> Acetoacetyl-CoA. (S)-3-Hydroxybutanoyl-CoA + NAD+ <=> Acetoacetyl-CoA + NADH + H+ (R01975, EC 1.1.1.35). Catalysed by 3-hydroxyacyl-CoA dehydrogenase: GXN76_02145.
  Propenoyl-CoA <=> Propanoyl-CoA. Propanoyl-CoA + NADP+ <=> Propenoyl-CoA + NADPH + H+ (R00919, EC 1.3.1.-). Catalysed by acrylyl-CoA reductase (NADPH): GXN76_02990.
  (S)-Methylmalonyl-CoA <=> (R)-Methylmalonyl-CoA. (R)-Methylmalonyl-CoA <=> (S)-Methylmalonyl-CoA (R02765, EC 5.1.99.1). Catalysed by methylmalonyl-CoA/ethylmalonyl-CoA epimerase: mce (GXN76_07025).
  Malonyl-CoA + Acyl-carrier protein <=> Malonyl-[acyl-carrier protein]. Malonyl-CoA + Acyl-carrier protein <=> CoA + Malonyl-[acyl-carrier protein] (R01626, EC 2.3.1.39). Catalysed by [acyl-carrier-protein] S-malonyltransferase: GXN76_08350.
  (2S)-Ethylmalonyl-CoA <=> (2R)-Ethylmalonyl-CoA (R09979, EC 5.1.99.1). Catalysed by methylmalonyl-CoA/ethylmalonyl-CoA epimerase: mce.
  D-Erythrose 4-phosphate + Glycerone phosphate <=> Sedoheptulose 1,7-bisphosphate. Sedoheptulose 1,7-bisphosphate <=> Glycerone phosphate + D-Erythrose 4-phosphate (R01829, EC 4.1.2.13). Catalysed by fructose-bisphosphate aldolase, class II: fba.
  GTP <=> Formamidopyrimidine nucleoside triphosphate. GTP + H2O <=> Formamidopyrimidine nucleoside triphosphate (R00428, EC 3.5.4.16). Catalysed by GTP cyclohydrolase IA: folE (GXN76_07420).
  Formamidopyrimidine nucleoside triphosphate <=> 2,5-Diaminopyrimidine nucleoside triphosphate. Formamidopyrimidine nucleoside triphosphate + H2O <=> 2,5-Diaminopyrimidine nucleoside triphosphate + Formate (R05046, EC 3.5.4.16). Catalysed by GTP cyclohydrolase IA: folE.
  2,5-Diaminopyrimidine nucleoside triphosphate <=> 2,5-Diamino-6-(5'-triphosphoryl-3',4'-trihydroxy-2'-oxopentyl)-amino-4-oxopyrimidine (R05048, EC 3.5.4.16). Catalysed by GTP cyclohydrolase IA: folE.
  2,5-Diamino-6-(5'-triphosphoryl-3',4'-trihydroxy-2'-oxopentyl)-amino-4-oxopyrimidine <=> 7,8-Dihydroneopterin 3'-triphosphate. 7,8-Dihydroneopterin 3'-triphosphate + H2O <=> 2,5-Diamino-6-(5'-triphosphoryl-3',4'-trihydroxy-2'-oxopentyl)-amino-4-oxopyrimidine (R04639, EC 3.5.4.16). Catalysed by GTP cyclohydrolase IA: folE.
  7,8-Dihydroneopterin <=> 6-(Hydroxymethyl)-7,8-dihydropterin. 7,8-Dihydroneopterin <=> Glycolaldehyde + 6-(Hydroxymethyl)-7,8-dihydropterin (R03504, EC 4.1.2.25). Catalysed by 7,8-dihydroneopterin aldolase/epimerase/oxygenase: folB (GXN76_00730).
  6-(Hydroxymethyl)-7,8-dihydropterin <=> 6-Hydroxymethyl-7,8-dihydropterin diphosphate. ATP + 6-(Hydroxymethyl)-7,8-dihydropterin <=> AMP + 6-Hydroxymethyl-7,8-dihydropterin diphosphate (R03503, EC 2.7.6.3). Catalysed by 2-amino-4-hydroxy-6-hydroxymethyldihydropteridine diphosphokinase: folK (GXN76_00735).
  6-(Hydroxymethyl)-7,8-dihydropterin <=> Dihydropteroate. 6-(Hydroxymethyl)-7,8-dihydropterin + 4-Aminobenzoate <=> Dihydropteroate + H2O (R03066, EC 2.5.1.15). Catalysed by dihydropteroate synthase: folP (GXN76_00725).
  6-Hydroxymethyl-7,8-dihydropterin diphosphate <=> Dihydropteroate. 6-Hydroxymethyl-7,8-dihydropterin diphosphate + 4-Aminobenzoate <=> Diphosphate + Dihydropteroate (R03067, EC 2.5.1.15). Catalysed by dihydropteroate synthase: folP.
  5'-Methylthioadenosine <=> S-Methyl-5-thio-D-ribose 1-phosphate. 5'-Methylthioadenosine + Orthophosphate <=> Adenine + S-Methyl-5-thio-D-ribose 1-phosphate (R01402, EC 2.4.2.28). Catalysed by purine-nucleoside/S-methyl-5'-thioadenosine phosphorylase / adenosine deaminase: pgeF.
  Uroporphyrinogen III <=> Precorrin 2. 2 S-Adenosyl-L-methionine + Uroporphyrinogen III <=> 2 S-Adenosyl-L-homocysteine + Precorrin 2 (R03194, EC 2.1.1.107). Catalysed by uroporphyrin-III C-methyltransferase: cobA (GXN76_05280).
  5-Oxopentanoate <=> Glutarate. 5-Oxopentanoate + NAD+ + H2O <=> Glutarate + NADH + H+ (R02401, EC 1.2.1.20). Catalysed by succinate-semialdehyde dehydrogenase / glutarate-semialdehyde dehydrogenase: GXN76_15305.
  alpha-D-Glucose 6-phosphate <=> beta-D-Glucose 6-phosphate (R02739, EC 5.3.1.9). Catalysed by glucose-6-phosphate isomerase: GXN76_09535.
  Glycolate + Oxygen <=> Glyoxylate + Hydrogen peroxide (R00475, EC 1.1.3.15). Catalysed by glycolate dehydrogenase iron-sulfur subunit: GXN76_04210.
  D-Ribulose 1-phosphate <=> Glycerone phosphate. D-Ribulose 1-phosphate <=> Glycerone phosphate + Glycolaldehyde (R12696, EC 4.1.2.17). Catalysed by L-fuculose-phosphate aldolase: GXN76_11535.
  2,5-Diamino-6-(5-phospho-D-ribosylamino)pyrimidin-4(3H)-one <=> 5-Amino-6-(5'-phosphoribosylamino)uracil. 2,5-Diamino-6-(5-phospho-D-ribosylamino)pyrimidin-4(3H)-one + H2O <=> 5-Amino-6-(5'-phosphoribosylamino)uracil + Ammonia (R03459, EC 3.5.4.26). Catalysed by diaminohydroxyphosphoribosylaminopyrimidine deaminase / 5-amino-6-(5-phosphoribosylamino)uracil reductase: ribD (GXN76_13345).
  5-Amino-6-(5'-phosphoribosylamino)uracil <=> 5-Amino-6-(5'-phospho-D-ribitylamino)uracil. 5-Amino-6-(5'-phospho-D-ribitylamino)uracil + NADP+ <=> 5-Amino-6-(5'-phosphoribosylamino)uracil + NADPH + H+ (R03458, EC 1.1.1.193). Catalysed by diaminohydroxyphosphoribosylaminopyrimidine deaminase / 5-amino-6-(5-phosphoribosylamino)uracil reductase: ribD.
  6,7-Dimethyl-8-(D-ribityl)lumazine <=> Riboflavin. 2 6,7-Dimethyl-8-(D-ribityl)lumazine <=> Riboflavin + 5-Amino-6-(1-D-ribitylamino)uracil (R00066, EC 2.5.1.9). Catalysed by riboflavin synthase: ribE (GXN76_07165).
  Riboflavin <=> FMN. ATP + Riboflavin <=> ADP + FMN (R00549, EC 2.7.1.26). Catalysed by riboflavin kinase / FMN adenylyltransferase: GXN76_08750.
  FMN <=> FAD. ATP + FMN <=> Diphosphate + FAD (R00161, EC 2.7.7.2). Catalysed by riboflavin kinase / FMN adenylyltransferase: GXN76_08750.
  Adenylyl-[sulfur-carrier protein] <=> Thiocarboxy-[sulfur-carrier protein]. [Enzyme]-S-sulfanylcysteine + Adenylyl-[sulfur-carrier protein] + Reduced acceptor <=> AMP + Thiocarboxy-[sulfur-carrier protein] + [Enzyme]-cysteine + Acceptor (R07461, EC 2.8.1.4). Catalysed by tRNA uracil 4-sulfurtransferase: thiI (GXN76_10555).
  2-Methoxy-6-all-trans-polyprenyl-1,4-benzoquinol <=> 5-Methoxy-2-methyl-3-(all-trans-polyprenyl)benzene-1,4-diol. S-Adenosyl-L-methionine + 2-Methoxy-6-all-trans-polyprenyl-1,4-benzoquinol <=> S-Adenosyl-L-homocysteine + 5-Methoxy-2-methyl-3-(all-trans-polyprenyl)benzene-1,4-diol (R09737, EC 2.1.1.201). Catalysed by demethylmenaquinone methyltransferase / 2-methoxy-6-polyprenyl-1,4-benzoquinol methylase: GXN76_01495, GXN76_07445.
  UDP-glucose <=> UDP-glucuronate. UDP-glucose + H2O + 2 NAD+ <=> UDP-glucuronate + 2 NADH + 2 H+ (R00286, EC 1.1.1.22). Catalysed by UDPglucose 6-dehydrogenase: GXN76_02710.
  N-Succinyl-2-L-amino-6-oxoheptanedioate <=> N-Succinyl-LL-2,6-diaminoheptanedioate. N-Succinyl-LL-2,6-diaminoheptanedioate + 2-Oxoglutarate <=> N-Succinyl-2-L-amino-6-oxoheptanedioate + L-Glutamate (R04475, EC 2.6.1.17). Catalysed by acetylornithine/N-succinyldiaminopimelate aminotransferase: GXN76_03405.
  Adenosyl cobyrinate hexaamide <=> Adenosyl cobinamide. ATP + Adenosyl cobyrinate hexaamide + (R)-1-Aminopropan-2-ol <=> ADP + Orthophosphate + Adenosyl cobinamide (R07302, EC 6.3.1.10). Catalysed by adenosylcobinamide-phosphate synthase: cobD (GXN76_03670).
  Adenosyl cobinamide <=> Adenosyl cobinamide phosphate. Adenosyl cobinamide + ATP <=> Adenosyl cobinamide phosphate + ADP (R05221, EC 2.7.1.156). Catalysed by adenosylcobinamide kinase / adenosylcobinamide-phosphate guanylyltransferase: cobU (GXN76_03645).
  Adenosyl cobinamide <=> Adenosyl cobinamide phosphate. Adenosyl cobinamide + GTP <=> Adenosyl cobinamide phosphate + GDP (R06558, EC 2.7.1.156). Catalysed by adenosylcobinamide kinase / adenosylcobinamide-phosphate guanylyltransferase: cobU.
  Adenosyl cobyrinate hexaamide <=> Adenosyl cobinamide phosphate. Adenosyl cobyrinate hexaamide + D-1-Aminopropan-2-ol O-phosphate + ATP <=> Adenosyl cobinamide phosphate + ADP + Orthophosphate (R06529, EC 6.3.1.10). Catalysed by adenosylcobinamide-phosphate synthase: cobD.
  Adenosyl cobinamide phosphate <=> Adenosine-GDP-cobinamide. Adenosyl cobinamide phosphate + GTP <=> Adenosine-GDP-cobinamide + Diphosphate (R05222, EC 2.7.7.62). Catalysed by adenosylcobinamide kinase / adenosylcobinamide-phosphate guanylyltransferase: cobU.
  Adenosine-GDP-cobinamide + alpha-Ribazole <=> Cobamide coenzyme. Cobamide coenzyme + GMP <=> Adenosine-GDP-cobinamide + alpha-Ribazole (R05223, EC 2.7.8.26). Catalysed by adenosylcobinamide-GDP ribazoletransferase: cobS (GXN76_03650).
  4-Methylbenzyl alcohol <=> p-Tolualdehyde. 4-Methylbenzyl alcohol + NAD+ <=> p-Tolualdehyde + NADH + H+ (R05282, EC 1.1.1.90). Catalysed by aryl-alcohol dehydrogenase: GXN76_05615.
  2-Methylbenzyl alcohol <=> 2-Methylbenzaldehyde. 2-Methylbenzyl alcohol + NAD+ <=> 2-Methylbenzaldehyde + NADH + H+ (R05348, EC 1.1.1.90). Catalysed by aryl-alcohol dehydrogenase: GXN76_05615.
  3-Methylbenzyl alcohol <=> 3-Methylbenzaldehyde. 3-Methylbenzyl alcohol + NAD+ <=> 3-Methylbenzaldehyde + NADH + H+ (R05347, EC 1.1.1.90). Catalysed by aryl-alcohol dehydrogenase: GXN76_05615.
  Phenylacetic acid <=> Phenylacetyl-CoA. ATP + Phenylacetic acid + CoA <=> AMP + Diphosphate + Phenylacetyl-CoA (R02539, EC 6.2.1.30). Catalysed by phenylacetate-CoA ligase: GXN76_04850.
  Phenylacetyl-CoA <=> 2-(1,2-Epoxy-1,2-dihydrophenyl)acetyl-CoA. Phenylacetyl-CoA + Oxygen + NADPH + H+ <=> 2-(1,2-Epoxy-1,2-dihydrophenyl)acetyl-CoA + H2O + NADP+ (R09838, EC 1.14.13.149). Catalysed by ring-1,2-phenylacetyl-CoA epoxidase subunit PaaA: paaA (GXN76_04830); ring-1,2-phenylacetyl-CoA epoxidase subunit PaaB: GXN76_04835; ring-1,2-phenylacetyl-CoA epoxidase subunit PaaC: paaC (GXN76_04840); ring-1,2-phenylacetyl-CoA epoxidase subunit PaaD: paaJ (GXN76_04845).
  (3S)-3-Hydroxyadipyl-CoA <=> 3-Oxoadipyl-CoA. (3S)-3-Hydroxyadipyl-CoA + NAD+ <=> 3-Oxoadipyl-CoA + NADH + H+ (R06941, EC 1.1.1.157). Catalysed by 3-hydroxybutyryl-CoA dehydrogenase: GXN76_04860, GXN76_15715.
  (Z)-But-2-ene-1,2,3-tricarboxylate <=> (2S,3R)-3-Hydroxybutane-1,2,3-tricarboxylate. (2S,3R)-3-Hydroxybutane-1,2,3-tricarboxylate <=> (Z)-But-2-ene-1,2,3-tricarboxylate + H2O (R04425, EC 4.2.1.99). Catalysed by aconitate hydratase A / 2-methylisocitrate dehydratase: acnA.
  (2S,3R)-3-Hydroxybutane-1,2,3-tricarboxylate <=> Succinate. (2S,3R)-3-Hydroxybutane-1,2,3-tricarboxylate <=> Pyruvate + Succinate (R00409, EC 4.1.3.30). Catalysed by isocitrate/methylisocitrate lyase: aceA.
  Indoleglycerol phosphate <=> Indole. Indoleglycerol phosphate <=> Indole + D-Glyceraldehyde 3-phosphate (R02340, EC 4.2.1.20). Catalysed by tryptophan synthase alpha chain: GXN76_07515; tryptophan synthase beta chain: trpB (GXN76_03095), trpB (GXN76_07510).
  2-Dehydro-3-deoxy-D-gluconate <=> 2-Dehydro-3-deoxy-6-phospho-D-gluconate. ATP + 2-Dehydro-3-deoxy-D-gluconate <=> ADP + 2-Dehydro-3-deoxy-6-phospho-D-gluconate (R01541, EC 2.7.1.45). Catalysed by 2-dehydro-3-deoxygluconokinase: GXN76_01410.
  O-Phospho-L-serine <=> N-[(2S)-2-Amino-2-carboxyethyl]-L-glutamate. O-Phospho-L-serine + L-Glutamate <=> N-[(2S)-2-Amino-2-carboxyethyl]-L-glutamate + Orthophosphate (R11705, EC 2.5.1.140). Catalysed by N-(2-amino-2-carboxyethyl)-L-glutamate synthase: sbnA (GXN76_14225).
  N-[(2S)-2-Amino-2-carboxyethyl]-L-glutamate <=> L-2,3-Diaminopropanoate. N-[(2S)-2-Amino-2-carboxyethyl]-L-glutamate + NAD+ + H2O <=> 2-Oxoglutarate + L-2,3-Diaminopropanoate + NADH + H+ (R11655, EC 1.5.1.51). Catalysed by N-[(2S)-2-amino-2-carboxyethyl]-L-glutamate dehydrogenase: sbnB (GXN76_14220).
  Adenosine <=> Inosine. Adenosine + H2O <=> Inosine + Ammonia (R01560, EC 3.5.4.4). Catalysed by purine-nucleoside/S-methyl-5'-thioadenosine phosphorylase / adenosine deaminase: pgeF.
  Inosine <=> Hypoxanthine. Inosine + Orthophosphate <=> Hypoxanthine + alpha-D-Ribose 1-phosphate (R01863, EC 2.4.2.1). Catalysed by purine-nucleoside/S-methyl-5'-thioadenosine phosphorylase / adenosine deaminase: pgeF.
  Thiamin monophosphate <=> Thiamine. Thiamin monophosphate + H2O <=> Thiamine + Orthophosphate (R02135, EC 3.1.3.100). Catalysed by ribosome biogenesis GTPase / thiamine phosphate phosphatase: rsgA (GXN76_09405).
  2-trans,6-trans-Farnesal <=> Farnesoic acid. 2-trans,6-trans-Farnesal + NAD+ + H2O <=> Farnesoic acid + NADH + H+ (R08146, EC 1.2.1.3). Catalysed by aldehyde dehydrogenase (NAD+): GXN76_06180.
  Orotidine 5'-phosphate <=> UMP. Orotidine 5'-phosphate <=> UMP + CO2 (R00965, EC 4.1.1.23). Catalysed by orotidine-5'-phosphate decarboxylase: pyrF (GXN76_09815).
  L-Histidine <=> Urocanate. L-Histidine <=> Urocanate + Ammonia (R01168, EC 4.3.1.3). Catalysed by histidine ammonia-lyase: hutH (GXN76_06725).
  Urocanate <=> 4-Imidazolone-5-propanoate. 4-Imidazolone-5-propanoate <=> Urocanate + H2O (R02914, EC 4.2.1.49). Catalysed by urocanate hydratase: hutU (GXN76_08985).
  L-Threonine <=> 2-Oxobutanoate. L-Threonine <=> 2-Oxobutanoate + Ammonia (R00996, EC 4.3.1.19). Catalysed by threonine dehydratase: ilvA (GXN76_09560).
  S-Adenosyl-L-methionine <=> S-Adenosyl-L-homocysteine (R10404, EC 2.1.1.-). Catalysed by putative AdoMet-dependent methyltransferase: GXN76_08945.
  L-Homocysteine <=> L-Cystathionine. O-Acetyl-L-serine + L-Homocysteine <=> L-Cystathionine + Acetate (R10305, EC 2.5.1.134). Catalysed by cystathionine beta-synthase (O-acetyl-L-serine): cysK (GXN76_04265).
  Anthranilate <=> N-(5-Phospho-D-ribosyl)anthranilate. N-(5-Phospho-D-ribosyl)anthranilate + Diphosphate <=> Anthranilate + 5-Phospho-alpha-D-ribose 1-diphosphate (R01073, EC 2.4.2.18). Catalysed by anthranilate phosphoribosyltransferase: trpD (GXN76_07495).
  1-(2-Carboxyphenylamino)-1-deoxy-D-ribulose 5-phosphate <=> Indoleglycerol phosphate. 1-(2-Carboxyphenylamino)-1-deoxy-D-ribulose 5-phosphate <=> Indoleglycerol phosphate + CO2 + H2O (R03508, EC 4.1.1.48). Catalysed by indole-3-glycerol phosphate synthase: trpC (GXN76_07500).
  Indoleglycerol phosphate <=> L-Tryptophan. L-Serine + Indoleglycerol phosphate <=> L-Tryptophan + D-Glyceraldehyde 3-phosphate + H2O (R02722, EC 4.2.1.20). Catalysed by tryptophan synthase alpha chain: GXN76_07515; tryptophan synthase beta chain: trpB.
  (2R)-3-Sulfolactate <=> 3-Sulfopyruvate. (2R)-3-Sulfolactate + NAD+ <=> 3-Sulfopyruvate + NADH + H+ (R07136, EC 1.1.1.37). Catalysed by malate dehydrogenase: mdh.
  L-Arginine <=> L-Ornithine + Urea. L-Arginine + H2O <=> L-Ornithine + Urea (R00551, EC 3.5.3.1). Catalysed by arginase: rocF (GXN76_14495).
  3-(4-Hydroxyphenyl)pyruvate <=> Homogentisate. 3-(4-Hydroxyphenyl)pyruvate + Oxygen <=> Homogentisate + CO2 (R02521, EC 1.13.11.27). Catalysed by 4-hydroxyphenylpyruvate dioxygenase: hppD (GXN76_03380).
  Iminoaspartate <=> Quinolinate. Quinolinate + 2 H2O + Orthophosphate <=> Iminoaspartate + Glycerone phosphate (R04292, EC 2.5.1.72). Catalysed by quinolinate synthase: nadA (GXN76_13230).
  Propanoyl-CoA <=> Propenoyl-CoA. Electron-transferring flavoprotein + Propanoyl-CoA <=> Reduced electron-transferring flavoprotein + Propenoyl-CoA (R04432, EC 1.3.8.1). Catalysed by butyryl-CoA dehydrogenase: GXN76_15705.
  (8S)-3',8-Cyclo-7,8-dihydroguanosine 5'-triphosphate <=> Precursor Z. (8S)-3',8-Cyclo-7,8-dihydroguanosine 5'-triphosphate + H2O <=> Precursor Z + Diphosphate (R11372, EC 4.6.1.17). Catalysed by cyclic pyranopterin monophosphate synthase: moaC (GXN76_13840).
  Precursor Z <=> Molybdopterin. Precursor Z + 2 Thiocarboxy-[sulfur-carrier protein] <=> Molybdopterin + 2 Sulfur-carrier protein (R09395, EC 2.8.1.12). Catalysed by MoaE-MoaD fusion protein: moaD (GXN76_13870).
  L-Serine <=> Pyruvate. L-Serine <=> Pyruvate + Ammonia (R00220, EC 4.3.1.17, 4.3.1.19). Catalysed by L-serine dehydratase: sdaAA (GXN76_13000), GXN76_13005; threonine dehydratase: ilvA.
  3-Aminopropanal <=> beta-Alanine. 3-Aminopropanal + NAD+ + H2O <=> beta-Alanine + NADH + H+ (R00904, EC 1.2.1.3). Catalysed by aldehyde dehydrogenase (NAD+): GXN76_06180.
  UDP-2,3-diacetamido-2,3-dideoxy-alpha-D-glucuronate <=> UDP-2,3-diacetamido-2,3-dideoxy-alpha-D-mannuronate (R09600, EC 5.1.3.23). Catalysed by UDP-GlcNAc3NAcA epimerase: wecB (GXN76_15365).
  N4-Acetylaminobutanal <=> 4-Acetamidobutanoate. N4-Acetylaminobutanal + NAD+ + H2O <=> 4-Acetamidobutanoate + NADH + H+ (R05050, EC 1.2.1.3). Catalysed by aldehyde dehydrogenase (NAD+): GXN76_06180.
  L-Glutamate <=> L-Glutamyl 5-phosphate. ATP + L-Glutamate <=> ADP + L-Glutamyl 5-phosphate (R00239, EC 2.7.2.11). Catalysed by glutamate 5-kinase: GXN76_06675.
  UDP-alpha-D-galactose <=> UDP-glucose. UDP-glucose <=> UDP-alpha-D-galactose (R00291, EC 5.1.3.2). Catalysed by UDP-glucose 4-epimerase: GXN76_15300.
  [Lipoyl-carrier protein E2]-N6-octanoyl-L-lysine <=> Enzyme N6-(dihydrolipoyl)lysine. [Lipoyl-carrier protein E2]-N6-octanoyl-L-lysine + [Fe-S] cluster scaffold protein carrying a [4Fe-4S]2+ cluster + 2 S-Adenosyl-L-methionine + 2 Reduced [2Fe-2S] ferredoxin + 8 H+ <=> Enzyme N6-(dihydrolipoyl)lysine + [Fe-S] cluster scaffold protein + 2 Hydrogen sulfide + 4 Fe2+ + 2 L-Methionine + 2 5'-Deoxyadenosine + 2 Oxidized [2Fe-2S] ferredoxin (R12423, EC 2.8.1.8). Catalysed by lipoyl synthase: lipA.
  2,5-Dioxopentanoate <=> 2-Oxoglutarate. 2,5-Dioxopentanoate + NADP+ + H2O <=> 2-Oxoglutarate + NADPH + H+ (R00264, EC 1.2.1.3). Catalysed by aldehyde dehydrogenase (NAD+): GXN76_06180.
  Succinate semialdehyde <=> Succinate. Succinate semialdehyde + NAD+ + H2O <=> Succinate + NADH + H+ (R00713, EC 1.2.1.16). Catalysed by succinate-semialdehyde dehydrogenase / glutarate-semialdehyde dehydrogenase: GXN76_15305.
  Succinate semialdehyde <=> Succinate. Succinate semialdehyde + NADP+ + H2O <=> Succinate + NADPH + H+ (R00714, EC 1.2.1.16, 1.2.1.79). Catalysed by succinate-semialdehyde dehydrogenase / glutarate-semialdehyde dehydrogenase: GXN76_15305.
  Benzyl alcohol <=> Benzaldehyde. Benzyl alcohol + NAD+ <=> Benzaldehyde + NADH + H+ (R01763, EC 1.1.1.90). Catalysed by aryl-alcohol dehydrogenase: GXN76_05615.
  L-Arogenate <=> L-Phenylalanine. L-Arogenate <=> L-Phenylalanine + H2O + CO2 (R00691, EC 4.2.1.51). Catalysed by prephenate dehydratase: pheA.
  L-Glutamate 5-semialdehyde <=> L-Glutamate. L-Glutamate 5-semialdehyde + NADP+ + H2O <=> L-Glutamate + NADPH + H+ (R13148, EC 1.2.1.88). Catalysed by 1-pyrroline-5-carboxylate dehydrogenase: pruA (GXN76_11380).
  Betaine aldehyde <=> Betaine. Betaine aldehyde + NAD+ + H2O <=> Betaine + NADH + 2 H+ (R02565, EC 1.2.1.8). Catalysed by betaine-aldehyde dehydrogenase: betB (GXN76_06565).
  Betaine aldehyde <=> Betaine. Betaine aldehyde + NADP+ + H2O <=> Betaine + NADPH + 2 H+ (R02566, EC 1.2.1.8). Catalysed by betaine-aldehyde dehydrogenase: betB.
  Ubiquinone + NADH + H+ => Ubiquinol + NAD+. Ubiquinone + NADH + H+ + 4 H+ <=> Ubiquinol + NAD+ + 4 H+ (R11945, EC 7.1.1.2). Catalysed by NADH-quinone oxidoreductase subunit C: GXN76_15470; NADH-quinone oxidoreductase subunit H: nuoH (GXN76_15460); NADH-quinone oxidoreductase subunit I: nuoI (GXN76_15455); NADH-quinone oxidoreductase subunit K: nuoK (GXN76_15445); NADH-quinone oxidoreductase subunit L: nuoL (GXN76_15440).
  D-Ribose 5-phosphate + D-Glyceraldehyde 3-phosphate + L-Glutamine <=> Pyridoxal phosphate. D-Ribose 5-phosphate + D-Glyceraldehyde 3-phosphate + L-Glutamine <=> Pyridoxal phosphate + L-Glutamate + 3 H2O + Orthophosphate (R10089, EC 4.3.3.6). Catalysed by pyridoxal 5'-phosphate synthase pdxS subunit: pdxS (GXN76_13395).
  2-Oxoadipate <=> Glutaryl-CoA. 2-Oxoadipate + CoA + NAD+ <=> Glutaryl-CoA + CO2 + NADH + H+ (R01933, EC 1.2.1.-). Catalysed by dihydrolipoyl dehydrogenase: lpdA.
  Malonyl-[acyl-carrier protein] + Hexadecanoyl-[acp] <=> 3-Oxostearoyl-[acp]. Hexadecanoyl-[acp] + Malonyl-[acyl-carrier protein] <=> 3-Oxostearoyl-[acp] + Acyl-carrier protein + CO2 (R07762, EC 2.3.1.179). Catalysed by 3-oxoacyl-[acyl-carrier-protein] synthase II: GXN76_01460.
  3-Oxostearoyl-[acp] <=> (3R)-3-Hydroxyoctadecanoyl-[acyl-carrier protein]. 3-Oxostearoyl-[acp] + NADPH + H+ <=> (3R)-3-Hydroxyoctadecanoyl-[acyl-carrier protein] + NADP+ (R07763, EC 1.1.1.100). Catalysed by 3-oxoacyl-[acyl-carrier protein] reductase: GXN76_08360, fabG, GXN76_12420.
  (3R)-3-Hydroxyoctadecanoyl-[acyl-carrier protein] <=> (2E)-Octadecenoyl-[acp]. (3R)-3-Hydroxyoctadecanoyl-[acyl-carrier protein] <=> (2E)-Octadecenoyl-[acp] + H2O (R07764, EC 2.3.1.-, 4.2.1.-). Catalysed by 3-hydroxyacyl-[acyl-carrier-protein] dehydratase: fabZ.
  Octanoic acid <=> [Lipoyl-carrier protein E2]-N6-octanoyl-L-lysine. ATP + Octanoic acid + Lipoyl-carrier protein E2 <=> [Lipoyl-carrier protein E2]-N6-octanoyl-L-lysine + AMP + Diphosphate (R12429, EC 6.3.1.20). Catalysed by lipoate---protein ligase: GXN76_04765.
  CoA <=> Acyl-carrier protein. CoA + Apo-[acyl-carrier protein] <=> Adenosine 3',5'-bisphosphate + Acyl-carrier protein (R01625, EC 2.7.8.7, 2.7.8.-). Catalysed by holo-[acyl-carrier protein] synthase: acpS (GXN76_14020); 4'-phosphopantetheinyl transferase: GXN76_11505.
  Acetoacetyl-CoA <=> (S)-3-Hydroxybutanoyl-CoA. (S)-3-Hydroxybutanoyl-CoA + NADP+ <=> Acetoacetyl-CoA + NADPH + H+ (R01976, EC 1.1.1.157). Catalysed by 3-hydroxybutyryl-CoA dehydrogenase: GXN76_04860, GXN76_15715.
  Propanoyl-CoA <=> Enzyme N6-(S-propyldihydrolipoyl)lysine. Propanoyl-CoA + Enzyme N6-(dihydrolipoyl)lysine <=> CoA + Enzyme N6-(S-propyldihydrolipoyl)lysine (R10998, EC 2.3.1.168). Catalysed by 2-oxoisovalerate dehydrogenase E2 component (dihydrolipoyl transacylase): GXN76_03240, GXN76_06985.
  L-Glutamate <=> L-Glutamine. L-Glutamine + H2O <=> L-Glutamate + Ammonia (R00256, EC 3.5.1.2, 6.3.5.5). Catalysed by glutaminase: GXN76_10410, glsA (GXN76_12480); carbamoyl-phosphate synthase large subunit: carB; carbamoyl-phosphate synthase small subunit: GXN76_15170; phosphoribosylformylglycinamidine synthase subunit PurQ / glutaminase: purQ.
  L-Glutamate <=> D-Glutamate (R00260, EC 5.1.1.3). Catalysed by glutamate racemase: racE (GXN76_05925).
  L-Glutamate <=> (S)-1-Pyrroline-5-carboxylate. (S)-1-Pyrroline-5-carboxylate + NAD+ + 2 H2O <=> L-Glutamate + NADH + H+ (R00707, EC 1.2.1.88). Catalysed by 1-pyrroline-5-carboxylate dehydrogenase: pruA.
  2-Oxoglutarate <=> L-Glutamate. L-Glutamate + NAD+ + H2O <=> 2-Oxoglutarate + Ammonia + NADH + H+ (R00243, EC 1.4.1.2). Catalysed by glutamate dehydrogenase: GXN76_11485.
  L-erythro-4-Hydroxyglutamate <=> L-1-Pyrroline-3-hydroxy-5-carboxylate. L-1-Pyrroline-3-hydroxy-5-carboxylate + NAD+ + 2 H2O <=> L-erythro-4-Hydroxyglutamate + NADH + H+ (R04444, EC 1.2.1.88). Catalysed by 1-pyrroline-5-carboxylate dehydrogenase: pruA.
  L-erythro-4-Hydroxyglutamate <=> L-1-Pyrroline-3-hydroxy-5-carboxylate. L-1-Pyrroline-3-hydroxy-5-carboxylate + NADP+ + 2 H2O <=> L-erythro-4-Hydroxyglutamate + NADPH + H+ (R04445, EC 1.2.1.88). Catalysed by 1-pyrroline-5-carboxylate dehydrogenase: pruA.
  L-erythro-4-Hydroxyglutamate <=> L-4-Hydroxyglutamate semialdehyde. L-erythro-4-Hydroxyglutamate + NADH + H+ <=> L-4-Hydroxyglutamate semialdehyde + NAD+ + H2O (R05051, EC 1.2.1.88). Catalysed by 1-pyrroline-5-carboxylate dehydrogenase: pruA.
  (4R)-4-Hydroxy-2-oxoglutarate <=> L-erythro-4-Hydroxyglutamate. D-Aspartate + (4R)-4-Hydroxy-2-oxoglutarate <=> Oxaloacetate + L-erythro-4-Hydroxyglutamate (R05053, EC 2.6.1.21). Catalysed by D-alanine transaminase: dat (GXN76_06700).
  Glyoxylate <=> Glycolate. Glycolate + Acceptor <=> Glyoxylate + Reduced acceptor (R00476, EC 1.1.99.14). Catalysed by glycolate dehydrogenase iron-sulfur subunit: GXN76_04210.
  Pyridoxine <=> Pyridoxine phosphate. ATP + Pyridoxine <=> ADP + Pyridoxine phosphate (R01909, EC 2.7.1.35). Catalysed by pyridoxine kinase: pdxK (GXN76_00105), thiD (GXN76_01130).
  Glycine <=> L-2-Amino-3-oxobutanoic acid. Acetyl-CoA + Glycine <=> CoA + L-2-Amino-3-oxobutanoic acid (R00371, EC 2.3.1.29). Catalysed by glycine C-acetyltransferase: GXN76_08500.
  L-Threonine <=> L-2-Amino-3-oxobutanoic acid. L-Threonine + NAD+ <=> L-2-Amino-3-oxobutanoic acid + NADH + H+ (R01465, EC 1.1.1.103). Catalysed by threonine 3-dehydrogenase: tdh (GXN76_08505).
  Acetaldehyde <=> Acetate. Acetaldehyde + NAD+ + H2O <=> Acetate + NADH + H+ (R00710, EC 1.2.1.3). Catalysed by aldehyde dehydrogenase (NAD+): GXN76_06180.
  Acetaldehyde <=> Acetate. Acetaldehyde + NADP+ + H2O <=> Acetate + NADPH + H+ (R00711, EC 1.2.1.-). Catalysed by aldehyde dehydrogenase: GXN76_06630.
  Pyruvate <=> Acetyl-CoA. Pyruvate + CoA + NAD+ <=> Acetyl-CoA + CO2 + NADH + H+ (R00209, EC 1.2.1.104). Catalysed by pyruvate dehydrogenase E1 component subunit alpha: pdhA (GXN76_02925); pyruvate dehydrogenase E1 component subunit beta: GXN76_02930; dihydrolipoyl dehydrogenase: lpdA.
  Pyruvate <=> L-Cysteine. L-Cysteine + H2O <=> Hydrogen sulfide + Pyruvate + Ammonia (R00782, EC 4.4.1.13). Catalysed by cysteine-S-conjugate beta-lyase: GXN76_11210.
  L-Cystine <=> Thiocysteine. L-Cystine + H2O <=> Pyruvate + Ammonia + Thiocysteine (R02408, EC 4.4.1.13). Catalysed by cysteine-S-conjugate beta-lyase: GXN76_11210.
  Pyruvate <=> D-Alanine. D-Alanine + 2-Oxoglutarate <=> Pyruvate + D-Glutamate (R01148, EC 2.6.1.21). Catalysed by D-alanine transaminase: dat.
  Pyruvate <=> D-Alanine. D-Amino acid + Pyruvate <=> 2-Oxo acid + D-Alanine (R01344, EC 2.6.1.21). Catalysed by D-alanine transaminase: dat.
  Pyruvate <=> Mercaptopyruvate. Mercaptopyruvate + Thioredoxin <=> Hydrogen sulfide + Pyruvate + Thioredoxin disulfide (R03105, EC 2.8.1.2). Catalysed by thiosulfate/3-mercaptopyruvate sulfurtransferase: GXN76_03690.
  Phosphoenolpyruvate <=> Pyruvate. Nucleoside triphosphate + Pyruvate <=> NDP + Phosphoenolpyruvate (R02320, EC 2.7.1.40). Catalysed by pyruvate kinase: pyk.
  L-Threonine O-3-phosphate <=> D-1-Aminopropan-2-ol O-phosphate. L-Threonine O-3-phosphate <=> D-1-Aminopropan-2-ol O-phosphate + CO2 (R06530, EC 4.1.1.81). Catalysed by threonine-phosphate decarboxylase: GXN76_03640.
  2-Oxoglutarate <=> Succinyl-CoA. 2-Oxoglutarate + CoA + NAD+ <=> Succinyl-CoA + CO2 + NADH + H+ (R08549, EC 1.2.1.105). Catalysed by dihydrolipoyl dehydrogenase: lpdA.
  D-Glutamate <=> D-Glutamine. D-Glutamine + H2O <=> D-Glutamate + Ammonia (R01579, EC 3.5.1.2). Catalysed by glutaminase: GXN76_10410, glsA; phosphoribosylformylglycinamidine synthase subunit PurQ / glutaminase: purQ.
  2-Methylpropanoyl-CoA <=> 2-Methylprop-2-enoyl-CoA. 2-Methylpropanoyl-CoA + Acceptor <=> 2-Methylprop-2-enoyl-CoA + Reduced acceptor (R02661, EC 1.3.8.1, 1.3.8.5). Catalysed by butyryl-CoA dehydrogenase: GXN76_15705; short-chain 2-methylacyl-CoA dehydrogenase: GXN76_04315.
  (S)-Methylmalonate semialdehyde <=> Methylmalonate. (S)-Methylmalonate semialdehyde + NAD+ + H2O <=> Methylmalonate + NADH + H+ (R03869, EC 1.2.1.3). Catalysed by aldehyde dehydrogenase (NAD+): GXN76_06180.
  2-Methylpropanoyl-CoA <=> [Dihydrolipoyllysine-residue (2-methylpropanoyl)transferase] S-(2-methylpropanoyl)dihydrolipoyllysine. 2-Methylpropanoyl-CoA + Enzyme N6-(dihydrolipoyl)lysine <=> CoA + [Dihydrolipoyllysine-residue (2-methylpropanoyl)transferase] S-(2-methylpropanoyl)dihydrolipoyllysine (R02662, EC 2.3.1.168). Catalysed by 2-oxoisovalerate dehydrogenase E2 component (dihydrolipoyl transacylase): GXN76_03240, GXN76_06985.
  Phenylpyruvate <=> 2-Hydroxyphenylacetate. Phenylpyruvate + Oxygen <=> 2-Hydroxyphenylacetate + CO2 (R01372, EC 1.13.11.27). Catalysed by 4-hydroxyphenylpyruvate dioxygenase: hppD.
  D-Phenylalanine <=> Phenylpyruvate. D-Phenylalanine + 2-Oxoglutarate <=> Phenylpyruvate + D-Glutamate (R01582, EC 2.6.1.21). Catalysed by D-alanine transaminase: dat.
  2-Phenylacetamide <=> Phenylacetic acid. 2-Phenylacetamide + H2O <=> Phenylacetic acid + Ammonia (R02540, EC 3.5.1.4). Catalysed by amidase: GXN76_05040.
  Itaconate <=> Itaconyl-CoA. ATP + Itaconate + CoA <=> ADP + Orthophosphate + Itaconyl-CoA (R02404, EC 6.2.1.5). Catalysed by succinyl-CoA synthetase alpha subunit: sucD; succinyl-CoA synthetase beta subunit: sucC.
  Glycerone phosphate <=> Methylglyoxal. Glycerone phosphate <=> Methylglyoxal + Orthophosphate (R01016, EC 4.2.3.3). Catalysed by methylglyoxal synthase: mgsA (GXN76_07670).
  GDP <=> GTP. GTP + Pyruvate <=> GDP + Phosphoenolpyruvate (R00430, EC 2.7.1.40). Catalysed by pyruvate kinase: pyk.
  Guanine <=> GMP. GMP + Diphosphate <=> Guanine + 5-Phospho-alpha-D-ribose 1-diphosphate (R01229, EC 2.4.2.8). Catalysed by hypoxanthine phosphoribosyltransferase: hpt (GXN76_00585).
  Xanthine <=> Xanthosine 5'-phosphate. Xanthosine 5'-phosphate + Diphosphate <=> Xanthine + 5-Phospho-alpha-D-ribose 1-diphosphate (R02142, EC 2.4.2.8). Catalysed by hypoxanthine phosphoribosyltransferase: hpt.
  dGTP <=> Deoxyguanosine. dGTP + H2O <=> Deoxyguanosine + Triphosphate (R01856, EC 3.1.5.1). Catalysed by dGTPase: dgt (GXN76_06530).
  Tetrahydrofolate <=> 5,10-Methenyltetrahydrofolate. 5'-Phosphoribosylglycinamide + 5,10-Methenyltetrahydrofolate + H2O <=> 5'-Phosphoribosyl-N-formylglycinamide + Tetrahydrofolate (R04326, EC 2.1.2.2). Catalysed by phosphoribosylglycinamide formyltransferase 1: GXN76_02620.
  Thiosulfate <=> Sulfite. Thiosulfate + Cyanide ion <=> Sulfite + Thiocyanate (R01931, EC 2.8.1.1). Catalysed by thiosulfate/3-mercaptopyruvate sulfurtransferase: GXN76_03690.
  Adenosine <=> Adenine. Adenosine + Orthophosphate <=> Adenine + alpha-D-Ribose 1-phosphate (R01561, EC 2.4.2.1). Catalysed by purine-nucleoside/S-methyl-5'-thioadenosine phosphorylase / adenosine deaminase: pgeF.
  AMP <=> Adenine. AMP + Diphosphate <=> Adenine + 5-Phospho-alpha-D-ribose 1-diphosphate (R00190, EC 2.4.2.7). Catalysed by adenine phosphoribosyltransferase: GXN76_06465.
  dATP <=> dADP. dATP + Pyruvate <=> dADP + Phosphoenolpyruvate (R01138, EC 2.7.1.40). Catalysed by pyruvate kinase: pyk.
  Methanesulfonic acid <=> Sulfite. Methanesulfonic acid + Reduced FMN + Oxygen <=> FMN + Sulfite + H2O + Formaldehyde (R10206, EC 1.14.14.34, 1.14.14.5). Catalysed by FMN reductase: ssuE (GXN76_00680); alkanesulfonate monooxygenase: ssuD (GXN76_00690).
  1-(5'-Phosphoribosyl)-5-amino-4-imidazolecarboxamide <=> 5-Amino-4-imidazolecarboxyamide. 1-(5'-Phosphoribosyl)-5-amino-4-imidazolecarboxamide + Diphosphate <=> 5-Amino-4-imidazolecarboxyamide + 5-Phospho-alpha-D-ribose 1-diphosphate (R04378, EC 2.4.2.7). Catalysed by adenine phosphoribosyltransferase: GXN76_06465.
  IMP <=> Hypoxanthine. IMP + Diphosphate <=> Hypoxanthine + 5-Phospho-alpha-D-ribose 1-diphosphate (R01132, EC 2.4.2.8). Catalysed by hypoxanthine phosphoribosyltransferase: hpt.
  Dimethylallyl diphosphate <=> tRNA containing 6-isopentenyladenosine. Dimethylallyl diphosphate + tRNA adenine <=> Diphosphate + tRNA containing 6-isopentenyladenosine (R01122, EC 2.5.1.75). Catalysed by tRNA dimethylallyltransferase: miaA (GXN76_08460).
  3-Methyl-2-oxobutanoic acid <=> [Dihydrolipoyllysine-residue (2-methylpropanoyl)transferase] S-(2-methylpropanoyl)dihydrolipoyllysine. 3-Methyl-2-oxobutanoic acid + Enzyme N6-(lipoyl)lysine <=> [Dihydrolipoyllysine-residue (2-methylpropanoyl)transferase] S-(2-methylpropanoyl)dihydrolipoyllysine + CO2 (R01701, EC 1.2.4.4). Catalysed by 2-oxoisovalerate dehydrogenase E1 component subunit alpha: pdhA, GXN76_06975; 2-oxoisovalerate dehydrogenase E1 component subunit beta: GXN76_03235, GXN76_06980.
